AGORA2 Escherichia coli O104 H4 str 04 8351, a genome-scale metabolic model of Escherichia coli O104 H4 str 04 8351: subsystems with one or two reactions

Toluene degradation
1. (3S)-3-Hydroxyacyl-CoA:NAD+ oxidoreductase (3HACOAOR)
   (Hydroxymethylphenyl)succinyl-CoA + NAD+ <-> Benzoylsuccinyl-CoA + H+ + NADH  (cytosol)
   Genes: EUDG_RS17355 or EUDG_RS09330
2. 4-Carboxymethyl-4-methylbut-2-en-1,4-olide methylmutase (CMMBMM)
   4-Methylmuconolactone <-> 3-Methylmuconolactone  (cytosol)
   Genes: WP_001295318.1

Carbon fixation pathways in prokaryotes
1. 3-Hydroxypropionyl-CoA hydro-lyase (3HPCOAHL)
   3-hydroxypropanoyl-CoA(4-) <-> H2O + acryloyl-CoA(4-)  (cytosol)
   Genes: (EUDG_RS17355 or EUDG_RS09330) or (EUDG_RS20305 or WP_001069467.1)

Glycine, serine and threonine metabolism
1. 2-Aminobut-2-enoate aminohydrolase (spontaneous) (ABAH)
   2-Aminobut-2-enoate + H2O <-> 2-Oxobutanoate + Ammonium  (cytosol)
   Genes: EUDG_RS19695

Ether lipid metabolism
1. Acyl-CoA:1-O-alk-1-enyl-glycero-3-phosphocholine 2-O-acyltransferase (AGPCAT)
   Acyl coenzyme A + 1-Alkenylglycerophosphocholine <-> Choline plasmalogen + CoA + H+  (cytosol)
   Genes: WP_001213855.1

Atrazine degradation
1. biuret amidohydrolase (BUAMDH)
   Biuret + H2O <-> Allophanate + Ammonium  (cytosol)
   Genes: EUDG_RS12210 or WP_000114984.1
2. Biuret amidohydrolase (BURTADH)
   Biuret + H2O + H+ <-> CO2 + Ammonium + Urea  (cytosol)
   Genes: WP_000114984.1 or EUDG_RS12210

Transport, extracellular
1. Benzamide diffusion extracellular to periplasm (BZAMtex)
   Benzamide [extracellular space] <-> Benzamide [periplasm]

C5-branched dibasic acid metabolism
1. (3S)-citryl-CoA oxaloacetate-lyase (acetyl-CoA-forming) (CCOAOAAL)
   (3S)-Citryl-CoA <-> Acetyl-CoA + H+ + Oxaloacetate  (cytosol)
   Genes: EUDG_RS24340 or WP_000478702.1

Oxidative phosphorylation
1. Cytochrome c peroxidase (CCP), EC 1.11.1.5
   2 Ferrocytochrome C + Hydrogen peroxide + 2 H+ -> 2 Ferricytochrome c + 2 H2O  (cytosol)
   Genes: WP_000784821.1
2. Inorganic Diphosphatase (PPA), EC 3.6.1.1
   H2O + Diphosphate -> H+ + 2 phosphate  (cytosol)
   Genes: WP_000055072.1 or EUDG_RS07245

Steroid metabolism
1. 3alpha,7alpha,24-trihydroxy-5beta-cholestanoyl-CoA oxidoreductase (NAD) (CE5166OR)
   25(S)-trihydroxycoprostanoyl-CoA + NAD+ <-> 3a,7a-Dihydroxy-5b-24-oxocholestanoyl-CoA + H+ + NADH  (cytosol)
   Genes: EUDG_RS17355 or EUDG_RS09330
2. 11-Deoxycorticosterone ketol-isomerase (DOCTNKI)
   11-deoxycorticosterone <-> 20-Hydroxy-3-oxopregn-4-en-21-al  (cytosol)
   Genes: WP_000724173.1 or EUDG_RS14960

Biosynthesis of siderophore group nonribosomal peptides
1. isochorismatase (ICHORT), EC 3.3.2.1
   H2O + Isochorismate -> 2,3-Dihydro-2,3-dihydroxybenzoate + Pyruvate  (cytosol)
   Genes: EUDG_RS03675 or WP_001007142.1
2. 2,3-dihydro-2,3-dihydroxybenzoate dehydrogenase (DHBD), EC 1.3.1.28
   2,3-Dihydro-2,3-dihydroxybenzoate + NAD+ <-> 2,3-Dihydroxybenzoate + H+ + NADH  (cytosol)
   Genes: EUDG_RS03670

Polyketide sugar unit biosynthesis
1. CDP-4-dehydro-3,6-dideoxy-D-glucose:NAD+ 3-oxydoreductase (DHDDOGOR)
   CDP-4-dehydro-3-6-dideoxy-D-glucose + H2O + NAD+ <-> CDP-4-dehydro-6-deoxy-D-glucose + H+ + NADH  (cytosol)
   Genes: WP_000667068.1
2. CDP-4-dehydro-3,6-dideoxy-D-glucose:NADP+ 3-oxydoreductase (DHDGOR)
   CDP-4-dehydro-3-6-dideoxy-D-glucose + H2O + NADP+ <-> CDP-4-dehydro-6-deoxy-D-glucose + H+ + NADPH  (cytosol)
   Genes: WP_000667068.1

Nicotine degradation
1. 2,3-Dimethylmalate pyruvate-lyase (DMMPL)
   2,3-Dimethylmalate <-> Propionate + Pyruvate  (cytosol)
   Genes: WP_000639996.1
2. Methylitaconate delta2-delta3-isomerase (MACNTDI)
   Methylitaconate <-> 2,3-Dimethylmaleate  (cytosol)
   Genes: WP_000152385.1

Primary amine metabolism
1. NADH:trimethylamine-N-oxide oxidoreductase, irreversible (FTMAORi)
   FAD + H2O + trimethylamine -> FADH2 + H+ + Trimethylamine N-oxide  (cytosol)
   Genes: EUDG_RS01185 or EUDG_RS19915
2. NADH:trimethylamine-N-oxide oxidorductase, irreversible (NTMAORi)
   2 H+ + NADH + Trimethylamine N-oxide -> H2O + NAD+ + trimethylamine  (cytosol)
   Genes: EUDG_RS01185 or EUDG_RS19915

Diterpenoid biosynthesis
1. (Gibberellin-9),2-oxoglutarate:oxygen oxidoreductase (3beta-hydroxylating) (G92OGLUOR)
   2-Oxoglutarate + Gibberellin A9 + O2 <-> CO2 + Gibberellin A4 + Succinate  (cytosol)
   Genes: WP_000004044.1
2. (Gibberellin-20),2-oxoglutarate:oxygen oxidoreductase (3beta-hydroxylating) (GOGOR)
   2-Oxoglutarate + Gibberellin 20 + O2 -> CO2 + Gibberellin 1 + Succinate  (cytosol)
   Genes: WP_000004044.1

Heparan sulfate degradation
1. B-galactosidase (Lactulose) (GALASE_LACTL)
   H2O + Lactulose -> D-Fructose + D-Galactose  (cytosol)
   Genes: 1048265.3.2561_12.peg or 1048265.3.4348_12.peg

tRNA Charging
1. glutamyl-tRNA reductase (GLUTRR), EC 1.2.1.70
   L-Glutamyl-tRNA(Glu) + H+ + NADPH -> L-Glutamate 1-semialdehyde + NADP+ + tRNA (Glu)  (cytosol)
   Genes: EUDG_RS23885 or WP_000173200.1
2. Glutamyl-tRNA synthetase (GLUTRS), EC 6.1.1.17
   ATP + L-glutamate + tRNA (Glu) -> AMP + L-Glutamyl-tRNA(Glu) + Diphosphate  (cytosol)
   Genes: EUDG_RS16820

Glycosphingolipid metabolism
1. Beta-Galactosidase (HMR_0819), EC 3.2.1.23
   gibberellin A1(1-) + H2O -> GA2 + D-Galactose  (cytosol)
   Genes: EUDG_RS04770

Arachidonic acid metabolism
1. Glutathione Peroxidase (HMR_0960), EC 1.11.1.9
   5(S)-HPETE(1-) + 2 Reduced glutathione -> 5(S)-HETE + Oxidized glutathione + H2O  (cytosol)
   Genes: EUDG_RS21010 or WP_001154183.1

Bile acid synthesis
1. Propanoyl Coenzyme A C-Acyltransferase cytosolic (HMR_1710c)
   3a,7a-Dihydroxy-5b-24-oxocholestanoyl-CoA + CoA -> chenodeoxycholoyl coenzyme a + Propanoyl-CoA  (cytosol)
   Genes: WP_001386606.1 or EUDG_RS04780
2. Alcohol Dehydrogenase Bile Acid Biosynthesis (r0739)
   NAD+ + 5beta-cholestane-3alpha,7alpha,26-triol <-> H+ + NADH + 3alpha,7alpha-dihydroxy-5beta-cholestan-26-al  (cytosol)
   Genes: WP_000737352.1 or WP_000061766.1 or WP_001386983.1 or EUDG_RS22415 or WP_000645195.1 or EUDG_RS09180 or EUDG_RS29270 or EUDG_RS23745 or EUDG_RS07040 or EUDG_RS10600 or EUDG_RS04860

Taurine and hypotaurine metabolism
1. 3-Sulfoalanine Carboxy-Lyase (LCYSTCBOXL), EC 4.1.1.15, 4.1.1.29
   L-cysteate(1-) + H+ -> CO2 + Taurine  (cytosol)
   Genes: WP_000978647.1 or WP_001295380.1
2. L-arginine:taurine amidinotransferase (TAUAT)
   L-arginine + Taurine <-> Ornithine + Taurocyamine  (cytosol)
   Genes: EUDG_RS08825 or EUDG_RS06390 or WP_000130189.1 or EUDG_RS02310 or EUDG_RS16545

Histone phosphorylation
1. [Protein]-L-serine epimerase (LSERE)
   Protein serine <-> [Protein]-D-serine  (cytosol)
   Genes: WP_000201827.1 or EUDG_RS08715
2. ATP:protein-L-histidine N(pi)-phosphotransferase (PHPT)
   ATP + Protein histidine -> ADP + H+ + Protein N-pros-phosphohistidine  (cytosol)
   Genes: EUDG_RS17810 or EUDG_RS13005 or WP_000095707.1

Limonene and pinene degradation
1. cis-2-Methyl-5-isopropylhexa-2,5-dienal dehydrogenase (MIPHDDH)
   cis-2-Methyl-5-isopropylhexa-2,5-dienal + H2O + NAD+ <-> cis-2-Methyl-5-isopropylhexa-2,5-dienoic acid + 2 H+ + NADH  (cytosol)
   Genes: WP_000799956.1 or EUDG_RS11525 or WP_001289162.1
2. trans-2-Methyl-5-isopropylhexa-2,5-dienal dehydrogenase (TMIPHDH)
   H2O + NAD+ + trans-2-Methyl-5-isopropylhexa-2,5-dienal <-> 2 H+ + NADH + trans-2-Methyl-5-isopropylhexa-2,5-dienoic acid  (cytosol)
   Genes: WP_000799956.1 or WP_001289162.1 or EUDG_RS11525

Naphthalene degradation
1. Spore photoproduct lyase (EC 4.1.99.-) (NP2MSUCCS)
   2-Methylnaphthalene + Fumarate -> Naphthyl-2-methyl-succinic acid  (cytosol)
   Genes: WP_001076997.1
2. Acetyl-CoA:acetoacetyl-CoA transferase, alpha subunit (EC 2.8.3.8) (SNCOAT), EC 2.8.3.-
   Naphthyl-2-methyl-succinic acid + Succinyl-CoA <-> Naphthyl-2-methyl-succinyl-CoA + Succinate  (cytosol)
   Genes: EUDG_RS21090 and EUDG_RS21090

D-Arginine and D-ornithine metabolism
1. Ornithine racemase (ORNR)
   Ornithine <-> D-ornithinium(1+)  (cytosol)
   Genes: EUDG_RS09330 or EUDG_RS17355

Cyanoamino acid metabolism
1. (Z)-phenylacetaldehyde-oxime hydro-lyase (PACALDOHL)
   (Z)-Phenylacetaldehyde oxime <-> Benzyl cyanide + H2O  (cytosol)
   Genes: EUDG_RS23990 or EUDG_RS08270 or WP_000197840.1

CoA catabolism
1. (R)-Pantetheine Amidohydrolase (PNTEH), EC 3.5.1.92
   H2O + pantetheine -> cysteaminium + (R)-Pantothenate  (cytosol)
   Genes: WP_000368485.1 or EUDG_RS20840
2. ATP:Pantothenate 4-Phosphotransferase (r0679), EC 2.7.1.33
   N-[(R)-pantothenoyl]-L-cysteinate + ATP <-> N-((R)-4-Phosphopantothenoyl)-L-cysteine + ADP + H+  (cytosol)
   Genes: EUDG_RS08680

Lipoate metabolism
1. RE1944 (RE1944C), EC 2.3.1.65
   ATP + Lipoate <-> lipoyl-AMP(1-) + Diphosphate  (cytosol)
   Genes: EUDG_RS06500 or EUDG_RS06505

Carbon fixation in photosynthetic organisms
1. Sedoheptulose 1,7-bisphosphate 1-phosphohydrolase (S17BPH)
   H2O + Sedoheptulose 1,7-bisphosphate -> phosphate + Sedoheptulose 7-phosphate  (cytosol)
   Genes: EUDG_RS19070

Isoquinoline alkaloid biosynthesis
1. S-Adenosyl-L-methionine:unsaturated-phospholipid methyltransferase (SALMMT)
   S-Adenosyl-L-methionine + Phospholipid olefinic fatty acid <-> S-Adenosyl-L-homocysteine + H+ + Phospholipid methylene fatty acid  (cytosol)
   Genes: EUDG_RS09385